fatty acid salvage in Diaphorobacter nitroreducens
Subsystem of Diaphorobacter-nitroreducens (paromita98/RECONSTRUCTION-OF-GENOME-SCALE-METABOLIC-MODEL), a genome-scale metabolic model of Diaphorobacter nitroreducens. It holds 81 reactions and 9 genes.

1. Succinyl-CoA:acetyl-CoA C-acyltransferase (rxn00598_c0), EC 2.3.1.9, 2.3.1.16
   CoA + 3-Oxoadipyl-CoA -> Acetyl-CoA + Succinyl-CoA  (cytosol)
   Genes: NZ_CP016278_1_1199735_1200904 or NZ_CP016278_1_824498_825670

2. acetyl-CoA:propanoyl-CoA 2-C-acetyltransferase (rxn00676_c0), EC 2.3.1.9, 2.3.1.16
   Acetyl-CoA + Propionyl-CoA <-> CoA + 2-Methylacetoacetyl-CoA  (cytosol)
   Genes: NZ_CP016278_1_1199735_1200904 or NZ_CP016278_1_824498_825670

3. butanoyl-CoA:acetyl-CoA C-butanoyltransferase (rxn00874_c0), EC 2.3.1.9, 2.3.1.16
   Acetyl-CoA + Butyryl-CoA <-> CoA + 3-Oxohexanoyl-CoA  (cytosol)
   Genes: NZ_CP016278_1_1199735_1200904 or NZ_CP016278_1_824498_825670

4. (S)-Hydroxyhexanoyl-CoA:NAD+ oxidoreductase (rxn03249_c0), EC 1.1.1.35
   NAD + (S)-Hydroxyhexanoyl-CoA <-> H+ + NADH + 3-Oxohexanoyl-CoA  (cytosol)
   Genes: NZ_CP016278_1_3775333_3777411 or NZ_CP016278_1_683472_685577

5. Octanoyl-CoA:acetyl-CoA C-acyltransferase (rxn02680_c0), EC 2.3.1.9, 2.3.1.16
   Acetyl-CoA + Octanoyl-CoA <-> CoA + 3-Oxodecanoyl-CoA  (cytosol)
   Genes: NZ_CP016278_1_1199735_1200904 or NZ_CP016278_1_824498_825670

6. (S)-Hydroxydecanoyl-CoA:NAD+ oxidoreductase (rxn03244_c0), EC 1.1.1.35
   NAD + (S)-Hydroxydecanoyl-CoA <-> H+ + NADH + 3-Oxodecanoyl-CoA  (cytosol)
   Genes: NZ_CP016278_1_3775333_3777411 or NZ_CP016278_1_683472_685577

7. myristoyl-CoA:acetylCoA C-myristoyltransferase (rxn02804_c0), EC 2.3.1.9, 2.3.1.16
   Acetyl-CoA + Myristoyl-CoA <-> CoA + 3-Oxopalmitoyl-CoA  (cytosol)
   Genes: NZ_CP016278_1_1199735_1200904 or NZ_CP016278_1_824498_825670

8. (S)-3-Hydroxyhexadecanoyl-CoA:NAD+ oxidoreductase (rxn03239_c0), EC 1.1.1.35
   NAD + (S)-3-Hydroxyhexadecanoyl-CoA <-> H+ + NADH + 3-Oxopalmitoyl-CoA  (cytosol)
   Genes: NZ_CP016278_1_3775333_3777411 or NZ_CP016278_1_683472_685577

9. Decanoyl-CoA:acetyl-CoA C-acyltransferase (rxn03243_c0), EC 2.3.1.9, 2.3.1.16
   Acetyl-CoA + Decanoyl-CoA <-> CoA + 3-Oxododecanoyl-CoA  (cytosol)
   Genes: NZ_CP016278_1_1199735_1200904 or NZ_CP016278_1_824498_825670

10. (S)-3-Hydroxydodecanoyl-CoA:NAD+ oxidoreductase (rxn03242_c0), EC 1.1.1.35
   NAD + (S)-3-Hydroxydodecanoyl-CoA <-> H+ + NADH + 3-Oxododecanoyl-CoA  (cytosol)
   Genes: NZ_CP016278_1_3775333_3777411 or NZ_CP016278_1_683472_685577

11. Hexanoyl-CoA:acetyl-CoA C-acyltransferase (rxn03248_c0), EC 2.3.1.9, 2.3.1.16
   Acetyl-CoA + Hexanoyl-CoA <-> CoA + 3-Oxooctanoyl-CoA  (cytosol)
   Genes: NZ_CP016278_1_1199735_1200904 or NZ_CP016278_1_824498_825670

12. (S)-Hydroxyoctanoyl-CoA:NAD+ oxidoreductase (rxn03246_c0), EC 1.1.1.35
   NAD + (S)-Hydroxyoctanoyl-CoA <-> H+ + NADH + 3-Oxooctanoyl-CoA  (cytosol)
   Genes: NZ_CP016278_1_3775333_3777411 or NZ_CP016278_1_683472_685577

13. rxn03796 (rxn03796_c0), EC 2.3.1.9, 2.3.1.16
   CoA + Benzoyl acetyl-CoA <-> H+ + Acetyl-CoA + Benzoyl-CoA  (cytosol)
   Genes: NZ_CP016278_1_1199735_1200904 or NZ_CP016278_1_824498_825670

14. Acyl-CoA:acetyl-CoA C-acyltransferase (rxn05831_c0), EC 2.3.1.9, 2.3.1.16
   Acetyl-CoA + Acyl-CoA <-> CoA + 3-Oxoacyl-CoA  (cytosol)
   Genes: NZ_CP016278_1_1199735_1200904 or NZ_CP016278_1_824498_825670

15. (3S)-3-Hydroxyacyl-CoA:NAD+ oxidoreductase (rxn06037_c0), EC 1.1.1.35
   NAD + (S)-3-Hydroxyacyl-CoA <-> H+ + NADH + 3-Oxoacyl-CoA  (cytosol)
   Genes: NZ_CP016278_1_3775333_3777411 or NZ_CP016278_1_683472_685577

16. Lauroyl-CoA:acetyl-CoA C-acyltransferase (rxn06510_c0), EC 2.3.1.9, 2.3.1.16
   Acetyl-CoA + Lauroyl-CoA <-> CoA + 3-Oxotetradecanoyl-CoA  (cytosol)
   Genes: NZ_CP016278_1_1199735_1200904 or NZ_CP016278_1_824498_825670

17. (S)-3-Hydroxytetradecanoyl-CoA:NAD+ oxidoreductase (rxn06777_c0), EC 1.1.1.35
   H+ + NADH + 3-Oxotetradecanoyl-CoA -> NAD + (S)-3-Hydroxytetradecanoyl-CoA  (cytosol)
   Genes: NZ_CP016278_1_3775333_3777411 or NZ_CP016278_1_683472_685577

18. (S)-3-Hydroxytetradecanoyl-CoA hydro-lyase (rxn03241_c0), EC 4.2.1.17
   (S)-3-Hydroxytetradecanoyl-CoA <-> H2O + (2E)-Tetradecenoyl-CoA  (cytosol)
   Genes: NZ_CP016278_1_3775399_3777378 or NZ_CP016278_1_683529_685577

19. rxn07681 (rxn07681_c0), EC 2.3.1.9, 2.3.1.16
   Acetyl-CoA + OPC6-CoA <-> CoA + 3-Oxo-OPC8-CoA  (cytosol)
   Genes: NZ_CP016278_1_1199735_1200904 or NZ_CP016278_1_824498_825670

20. rxn07680 (rxn07680_c0), EC 1.1.1.35
   NAD + 3-Hydroxy-OPC8-CoA <-> H+ + NADH + 3-Oxo-OPC8-CoA  (cytosol)
   Genes: NZ_CP016278_1_3775333_3777411 or NZ_CP016278_1_683472_685577

21. rxn07685 (rxn07685_c0), EC 2.3.1.9, 2.3.1.16
   Acetyl-CoA + OPC4-CoA <-> CoA + 3-Oxo-OPC6-CoA  (cytosol)
   Genes: NZ_CP016278_1_1199735_1200904 or NZ_CP016278_1_824498_825670

22. rxn07684 (rxn07684_c0), EC 1.1.1.35
   NAD + 3-Hydroxy-OPC6-CoA <-> H+ + NADH + 3-Oxo-OPC6-CoA  (cytosol)
   Genes: NZ_CP016278_1_3775333_3777411 or NZ_CP016278_1_683472_685577

23. rxn07689 (rxn07689_c0), EC 2.3.1.9, 2.3.1.16
   Acetyl-CoA + (+)-7-Isojasmonic acid CoA <-> CoA + 3-Oxo-OPC4-CoA  (cytosol)
   Genes: NZ_CP016278_1_1199735_1200904 or NZ_CP016278_1_824498_825670

24. rxn07688 (rxn07688_c0), EC 1.1.1.35
   NAD + 3-Hydroxy-OPC4-CoA <-> H+ + NADH + 3-Oxo-OPC4-CoA  (cytosol)
   Genes: NZ_CP016278_1_3775333_3777411 or NZ_CP016278_1_683472_685577

25. rxn07727 (rxn07727_c0), EC 2.3.1.9, 2.3.1.16
   Acetyl-CoA + (4Z,7Z,10Z,13Z,16Z,19Z)-Docosahexaenoyl-CoA <-> CoA + (6Z,9Z,12Z,15Z,18Z,21Z)-3-Oxotetracosahexa-6,9,12,15,18,21-enoyl-CoA  (cytosol)
   Genes: NZ_CP016278_1_1199735_1200904 or NZ_CP016278_1_824498_825670

26. rxn07743 (rxn07743_c0), EC 2.3.1.9, 2.3.1.16
   Acetyl-CoA + (4Z,7Z,10Z,13Z,16Z)-Docosapentaenoyl-CoA <-> CoA + (6Z,9Z,12Z,15Z,18Z)-3-Oxotetracosapenta-6,9,12,15,18-enoyl-CoA  (cytosol)
   Genes: NZ_CP016278_1_1199735_1200904 or NZ_CP016278_1_824498_825670

27. 7-methyl-3-oxo-6-octenoyl-CoA:acetyl-CoA C-acyltransferase (rxn07880_c0), EC 2.3.1.9, 2.3.1.16
   CoA + 7-Methyl-3-oxo-6-octenoyl-CoA <-> Acetyl-CoA + 5-Methylhex-4-enoyl-CoA  (cytosol)
   Genes: NZ_CP016278_1_1199735_1200904 or NZ_CP016278_1_824498_825670

28. 3-methylcrotonyl-CoA:acetyl-CoA C-acyltransferase (rxn07884_c0), EC 2.3.1.9, 2.3.1.16
   CoA + 5-Methyl-3-oxo-4-hexenoyl-CoA <-> H+ + Acetyl-CoA + Dimethylacryloyl-CoA  (cytosol)
   Genes: NZ_CP016278_1_1199735_1200904 or NZ_CP016278_1_824498_825670

29. Butanoate:CoA ligase (AMP-forming) (rxn00873_c0), EC 6.2.1.3
   ATP + CoA + Butyrate -> PPi + H+ + AMP + Butyryl-CoA  (cytosol)
   Genes: NZ_CP016278_1_2692444_2694141 or NZ_CP016278_1_3506630_3508318

30. Palmitate:CoA ligase (AMP-forming) (rxn00947_c0), EC 6.2.1.3
   ATP + CoA + Palmitate -> PPi + H+ + AMP + Palmitoyl-CoA  (cytosol)
   Genes: NZ_CP016278_1_2692444_2694141 or NZ_CP016278_1_3506630_3508318

31. (S)-3-Hydroxybutanoyl-CoA:NAD+ oxidoreductase (rxn01451_c0), EC 1.1.1.35
   NAD + (S)-3-Hydroxybutyryl-CoA <-> H+ + NADH + Acetoacetyl-CoA  (cytosol)
   Genes: NZ_CP016278_1_3775333_3777411 or NZ_CP016278_1_683472_685577

32. (S)-3-Hydroxydodecanoyl-CoA hydro-lyase (rxn02911_c0), EC 4.2.1.17
   (S)-3-Hydroxydodecanoyl-CoA <-> H2O + (2E)-Dodecenoyl-CoA  (cytosol)
   Genes: NZ_CP016278_1_3775399_3777378 or NZ_CP016278_1_683529_685577

33. (S)-3-Hydroxyhexadecanoyl-CoA hydro-lyase (rxn03240_c0), EC 4.2.1.17
   (S)-3-Hydroxyhexadecanoyl-CoA <-> H2O + (2E)-Hexadecenoyl-CoA  (cytosol)
   Genes: NZ_CP016278_1_3775399_3777378 or NZ_CP016278_1_683529_685577

34. (S)-Hydroxydecanoyl-CoA hydro-lyase (rxn03245_c0), EC 4.2.1.17
   (S)-Hydroxydecanoyl-CoA <-> H2O + (2E)-Decenoyl-CoA  (cytosol)
   Genes: NZ_CP016278_1_3775399_3777378 or NZ_CP016278_1_683529_685577

35. (S)-Hydroxyoctanoyl-CoA hydro-lyase (rxn03247_c0), EC 4.2.1.17
   (S)-Hydroxyoctanoyl-CoA <-> H2O + (2E)-Octenoyl-CoA  (cytosol)
   Genes: NZ_CP016278_1_3775399_3777378 or NZ_CP016278_1_683529_685577

36. (S)-Hydroxyhexanoyl-CoA hydro-lyase (rxn03250_c0), EC 4.2.1.17
   (S)-Hydroxyhexanoyl-CoA <-> H2O + (2E)-Hexenoyl-CoA  (cytosol)
   Genes: NZ_CP016278_1_3775399_3777378 or NZ_CP016278_1_683529_685577

37. 3alpha,7alpha,24-trihydroxy-5beta-cholestanoyl-CoA:NAD+ oxidoreductase (rxn03287_c0), EC 1.1.1.35
   NAD + 3alpha,7alpha,24-Trihydroxy-5beta-cholestanoyl-CoA <-> H+ + NADH + 3alpha,7alpha-Dihydroxy-5beta-24-oxocholestanoyl-CoA  (cytosol)
   Genes: NZ_CP016278_1_3775333_3777411 or NZ_CP016278_1_683472_685577

38. acetyl-CoA C-acyltransferase, putative / 3-ketoacyl-CoA thiolase, putative (rxn03288_c0), EC 2.3.1.9, 2.3.1.16
   CoA + 3alpha,7alpha-Dihydroxy-5beta-24-oxocholestanoyl-CoA -> Propionyl-CoA + Chenodeoxyglycocholoyl-CoA  (cytosol)
   Genes: NZ_CP016278_1_1199735_1200904 or NZ_CP016278_1_824498_825670

39. 3alpha,7alpha,12alpha,24-tetrahydroxy-5beta-cholestanoyl-CoA:NAD+ oxidoreductase (rxn03289_c0), EC 1.1.1.35
   NAD + 3alpha,7alpha,12alpha,24-Tetrahydroxy-5beta-cholestanoyl-CoA <-> H+ + NADH + 3alpha,7alpha,12alpha-Trihydroxy-5beta-24-oxocholestanoyl-CoA  (cytosol)
   Genes: NZ_CP016278_1_3775333_3777411 or NZ_CP016278_1_683472_685577

40. 3alpha,7alpha,12alpha,24-tetrahydroxy-5beta-cholestanoyl-CoA:NAD+ oxidoreductase (rxn15495_c0), EC 1.1.1.35
   NAD + (24R,25R)-3alpha,7alpha,12alpha,24-Tetrahydroxy-5beta-cholestan-26- oyl-CoA <-> H+ + NADH + 3alpha,7alpha,12alpha-Trihydroxy-5beta-24-oxocholestanoyl-CoA  (cytosol)
   Genes: NZ_CP016278_1_3775333_3777411 or NZ_CP016278_1_683472_685577

41. (3S)-3-Hydroxyacyl-CoA:NAD+ oxidoreductase (rxn03860_c0), EC 1.1.1.35
   NAD + (Hydroxymethylphenyl)succinyl-CoA <-> H+ + NADH + Benzoylsuccinyl-CoA  (cytosol)
   Genes: NZ_CP016278_1_3775333_3777411 or NZ_CP016278_1_683472_685577

42. (S)-3-hydroxyacyl-CoA:NAD+ oxidoreductase (rxn04750_c0), EC 1.1.1.35
   H+ + NADH + 3-Oxoadipyl-CoA -> NAD + (3S)-3-Hydroxyadipyl-CoA  (cytosol)
   Genes: NZ_CP016278_1_3775333_3777411 or NZ_CP016278_1_683472_685577

43. FACOAL140(ISO) (rxn05247_c0), EC 6.2.1.3
   ATP + CoA + fa1 -> PPi + AMP + fa1coa  (cytosol)
   Genes: NZ_CP016278_1_2692444_2694141 or NZ_CP016278_1_3506630_3508318

44. FACOAL150(anteiso) (rxn05248_c0), EC 6.2.1.3
   ATP + CoA + fa4 -> PPi + AMP + fa4coa  (cytosol)
   Genes: NZ_CP016278_1_2692444_2694141 or NZ_CP016278_1_3506630_3508318

45. FACOAL150(ISO) (rxn05249_c0), EC 6.2.1.3
   ATP + CoA + fa3 -> PPi + AMP + fa3coa  (cytosol)
   Genes: NZ_CP016278_1_2692444_2694141 or NZ_CP016278_1_3506630_3508318

46. FACOAL160(ISO) (rxn05250_c0), EC 6.2.1.3
   ATP + CoA + fa6 -> PPi + AMP + fa6coa  (cytosol)
   Genes: NZ_CP016278_1_2692444_2694141 or NZ_CP016278_1_3506630_3508318

47. FACOAL170(anteiso) (rxn05251_c0), EC 6.2.1.3
   ATP + CoA + fa12 -> PPi + AMP + fa12coa  (cytosol)
   Genes: NZ_CP016278_1_2692444_2694141 or NZ_CP016278_1_3506630_3508318

48. FACOAL170(ISO) (rxn05252_c0), EC 6.2.1.3
   ATP + CoA + fa11 -> PPi + AMP + fa11coa  (cytosol)
   Genes: NZ_CP016278_1_2692444_2694141 or NZ_CP016278_1_3506630_3508318

49. acyl-coenzyme A ligase (rxn05736_c0), EC 6.2.1.3
   ATP + CoA + Myristic acid -> PPi + H+ + AMP + Myristoyl-CoA  (cytosol)
   Genes: NZ_CP016278_1_2692444_2694141 or NZ_CP016278_1_3506630_3508318

50. (3S)-3-Hydroxyacyl-CoA hydro-lyase (rxn06216_c0), EC 4.2.1.17
   (S)-3-Hydroxyacyl-CoA <-> H2O + trans-2-Enoyl-CoA  (cytosol)
   Genes: NZ_CP016278_1_3775399_3777378 or NZ_CP016278_1_683529_685577

51. rxn07679 (rxn07679_c0), EC 4.2.1.17
   3-Hydroxy-OPC8-CoA <-> H2O + trans-2-Enoyl-OPC8-CoA  (cytosol)
   Genes: NZ_CP016278_1_3775399_3777378 or NZ_CP016278_1_683529_685577

52. rxn07683 (rxn07683_c0), EC 4.2.1.17
   3-Hydroxy-OPC6-CoA <-> H2O + trans-2-Enoyl-OPC6-CoA  (cytosol)
   Genes: NZ_CP016278_1_3775399_3777378 or NZ_CP016278_1_683529_685577

53. rxn07687 (rxn07687_c0), EC 4.2.1.17
   3-Hydroxy-OPC4-CoA <-> H2O + trans-2-Enoyl-OPC4-CoA  (cytosol)
   Genes: NZ_CP016278_1_3775399_3777378 or NZ_CP016278_1_683529_685577

54. 3-hydroxy-5-methylhex-4-enoyl-CoA:NAD+ oxidoreductase (rxn07883_c0), EC 1.1.1.35
   NAD + 3-Hydroxy-5-methylhex-4-enoyl-CoA <-> H+ + NADH + 5-Methyl-3-oxo-4-hexenoyl-CoA  (cytosol)
   Genes: NZ_CP016278_1_3775333_3777411 or NZ_CP016278_1_683472_685577

55. fatty-acid-CoA ligase (decanoate transport via vectoral Co-A coupling) (rxn08448_c0), EC 6.2.1.3
   ATP [cytosol] + CoA [cytosol] + H+ [extracellular space] + Decanoate [extracellular space] -> PPi [cytosol] + 2 H+ [cytosol] + AMP [cytosol] + Decanoyl-CoA [cytosol]
   Genes: NZ_CP016278_1_2692444_2694141 or NZ_CP016278_1_3506630_3508318

56. fatty-acid-CoA ligase (dodecanoate transport via vectoral Co-A coupling) (rxn08449_c0), EC 6.2.1.3
   ATP [cytosol] + CoA [cytosol] + H+ [extracellular space] + ddca [extracellular space] -> PPi [cytosol] + 2 H+ [cytosol] + AMP [cytosol] + Lauroyl-CoA [cytosol]
   Genes: NZ_CP016278_1_2692444_2694141 or NZ_CP016278_1_3506630_3508318

57. fatty-acid-CoA ligase (tetradecanoate transport via vectoral Co-A coupling) (rxn08450_c0), EC 6.2.1.3
   ATP [cytosol] + CoA [cytosol] + H+ [extracellular space] + Myristic acid [extracellular space] -> PPi [cytosol] + 2 H+ [cytosol] + AMP [cytosol] + Myristoyl-CoA [cytosol]
   Genes: NZ_CP016278_1_2692444_2694141 or NZ_CP016278_1_3506630_3508318

58. fatty-acid-CoA ligase (tetradecenoate transport via vectoral Co-A coupling) (rxn08451_c0), EC 6.2.1.3
   ATP [cytosol] + CoA [cytosol] + H+ [extracellular space] + tetradecenoate [extracellular space] -> PPi [cytosol] + H+ [cytosol] + AMP [cytosol] + Tetradecenoyl-CoA [cytosol]
   Genes: NZ_CP016278_1_2692444_2694141 or NZ_CP016278_1_3506630_3508318

59. fatty-acid-CoA ligase (hexadecanoate transport via vectoral Co-A coupling) (rxn08452_c0), EC 6.2.1.3
   ATP [cytosol] + CoA [cytosol] + H+ [extracellular space] + Palmitate [extracellular space] -> PPi [cytosol] + 2 H+ [cytosol] + AMP [cytosol] + Palmitoyl-CoA [cytosol]
   Genes: NZ_CP016278_1_2692444_2694141 or NZ_CP016278_1_3506630_3508318

60. fatty-acid-CoA ligase (hexadecenoate transport via vectoral Co-A coupling) (rxn08453_c0), EC 6.2.1.3
   ATP [cytosol] + CoA [cytosol] + H+ [extracellular space] + hexadecenoate [extracellular space] -> PPi [cytosol] + H+ [cytosol] + AMP [cytosol] + Hexadecenoyl-CoA [cytosol]
   Genes: NZ_CP016278_1_2692444_2694141 or NZ_CP016278_1_3506630_3508318

61. fatty-acid-CoA ligase (octadecanoate transport via vectoral Co-A coupling) (rxn08454_c0), EC 6.2.1.3
   ATP [cytosol] + CoA [cytosol] + H+ [extracellular space] + ocdca [extracellular space] -> PPi [cytosol] + 2 H+ [cytosol] + AMP [cytosol] + strcoa [cytosol]
   Genes: NZ_CP016278_1_2692444_2694141 or NZ_CP016278_1_3506630_3508318

62. fatty-acid-CoA ligase (octadecenoate transport via vectoral Co-A coupling) (rxn08455_c0), EC 6.2.1.3
   ATP [cytosol] + CoA [cytosol] + H+ [extracellular space] + octadecenoate [extracellular space] -> PPi [cytosol] + H+ [cytosol] + AMP [cytosol] + Octadecenoyl-CoA [cytosol]
   Genes: NZ_CP016278_1_2692444_2694141 or NZ_CP016278_1_3506630_3508318

63. fatty-acid-CoA ligase (hexanoate transport via vectoral Co-A coupling) (rxn08456_c0), EC 6.2.1.3
   ATP [cytosol] + CoA [cytosol] + H+ [extracellular space] + Hexanoate [extracellular space] -> PPi [cytosol] + 2 H+ [cytosol] + AMP [cytosol] + Hexanoyl-CoA [cytosol]
   Genes: NZ_CP016278_1_2692444_2694141 or NZ_CP016278_1_3506630_3508318

64. fatty-acid-CoA ligase (octanoate transport via vectoral Co-A coupling) (rxn08457_c0), EC 6.2.1.3
   ATP [cytosol] + CoA [cytosol] + H+ [extracellular space] + octanoate [extracellular space] -> PPi [cytosol] + 2 H+ [cytosol] + AMP [cytosol] + Octanoyl-CoA [cytosol]
   Genes: NZ_CP016278_1_2692444_2694141 or NZ_CP016278_1_3506630_3508318

65. 3-hydroxyacyl-CoA dehydrogenase (3-oxooctadecanoyl-CoA) (rxn08700_c0), EC 1.1.1.35
   NAD + (S)-3-Hydroxyoctadecanoyl-CoA -> H+ + NADH + 3-Oxostearoyl-CoA  (cytosol)
   Genes: NZ_CP016278_1_3775333_3777411 or NZ_CP016278_1_683472_685577

66. 3-ketoacyl-CoA thiolase (rxn08767_c0), EC 2.3.1.9, 2.3.1.16
   CoA + 3-Oxostearoyl-CoA -> H+ + Acetyl-CoA + Palmitoyl-CoA  (cytosol)
   Genes: NZ_CP016278_1_1199735_1200904 or NZ_CP016278_1_824498_825670

67. octanoyl-CoA ligase (rxn09444_c0), EC 6.2.1.3
   ATP + CoA + octanoate -> PPi + H+ + AMP + Octanoyl-CoA  (cytosol)
   Genes: NZ_CP016278_1_2692444_2694141 or NZ_CP016278_1_3506630_3508318

68. fatty-acid--CoA ligase (octadecynoate) (rxn09447_c0), EC 6.2.1.3
   ATP + CoA + octadecynoate -> PPi + AMP + Octadecynoyl-CoA  (cytosol)
   Genes: NZ_CP016278_1_2692444_2694141 or NZ_CP016278_1_3506630_3508318

69. acyl-coenzyme A ligase (rxn09449_c0), EC 6.2.1.3
   ATP + CoA + ocdca -> PPi + H+ + AMP + strcoa  (cytosol)
   Genes: NZ_CP016278_1_2692444_2694141 or NZ_CP016278_1_3506630_3508318

70. acyl-coenzyme A ligase (rxn09452_c0), EC 6.2.1.3
   ATP + CoA + ddca -> PPi + H+ + AMP + Lauroyl-CoA  (cytosol)
   Genes: NZ_CP016278_1_2692444_2694141 or NZ_CP016278_1_3506630_3508318

71. fatty-acid--CoA ligase (decanoate), peroxisomal (rxn09453_c0), EC 6.2.1.3
   ATP + CoA + Decanoate -> PPi + H+ + AMP + Decanoyl-CoA  (cytosol)
   Genes: NZ_CP016278_1_2692444_2694141 or NZ_CP016278_1_3506630_3508318

72. fatty-acid--CoA ligase (Iso-C16:1) (rxn10019_c0), EC 6.2.1.3
   ATP + CoA + Fatty acid (Iso-C16:1) <-> PPi + H+ + AMP + Iso-C16:1 CoA  (cytosol)
   Genes: NZ_CP016278_1_2692444_2694141 or NZ_CP016278_1_3506630_3508318

73. fatty-acid--CoA ligase (anteiso-C17:1) (rxn10020_c0), EC 6.2.1.3
   ATP + CoA + Fatty acid (Anteiso-C17:1) <-> PPi + H+ + AMP + Anteiso-C17:1 CoA  (cytosol)
   Genes: NZ_CP016278_1_2692444_2694141 or NZ_CP016278_1_3506630_3508318

74. fatty-acid--CoA ligase (Iso-C17:1) (rxn10021_c0), EC 6.2.1.3
   ATP + CoA + Fatty acid (Iso-C17:1) <-> PPi + H+ + AMP + Iso-C17:1 CoA  (cytosol)
   Genes: NZ_CP016278_1_2692444_2694141 or NZ_CP016278_1_3506630_3508318

75. fatty-acid--CoA ligase (Iso-C14:0) (rxn10404_c0), EC 6.2.1.3
   ATP + CoA + fa1 -> PPi + AMP + Iso-C14:0 CoA  (cytosol)
   Genes: NZ_CP016278_1_2692444_2694141 or NZ_CP016278_1_3506630_3508318

76. fatty-acid--CoA ligase (anteiso-C15:0) (rxn10405_c0), EC 6.2.1.3
   ATP + CoA + fa4 -> PPi + AMP + Anteiso-C15:0 CoA  (cytosol)
   Genes: NZ_CP016278_1_2692444_2694141 or NZ_CP016278_1_3506630_3508318

77. fatty-acid--CoA ligase (Iso-C15:0) (rxn10406_c0), EC 6.2.1.3
   ATP + CoA + fa3 -> PPi + AMP + Iso-C15:0 CoA  (cytosol)
   Genes: NZ_CP016278_1_2692444_2694141 or NZ_CP016278_1_3506630_3508318

78. fatty-acid--CoA ligase (Iso-C16:0) (rxn10407_c0), EC 6.2.1.3
   ATP + CoA + fa6 -> PPi + AMP + Iso-C16:0 CoA  (cytosol)
   Genes: NZ_CP016278_1_2692444_2694141 or NZ_CP016278_1_3506630_3508318

79. fatty-acid--CoA ligase (Iso-C17:0) (rxn10409_c0), EC 6.2.1.3
   ATP + CoA + fa11 -> PPi + AMP + Iso-C17:0 CoA  (cytosol)
   Genes: NZ_CP016278_1_2692444_2694141 or NZ_CP016278_1_3506630_3508318

80. acyl coa transferase (c18:1(c9)) (rxn12282_c0), EC 6.2.1.3
   ATP + CoA + Oleate -> PPi + H+ + AMP + cis-octadec-9-enoyl-coa  (cytosol)
   Genes: NZ_CP016278_1_2692444_2694141 or NZ_CP016278_1_3506630_3508318

81. 3-Hydroxy-2-methylpropanoate:NAD+ oxidoreductase (rxn15510_c0), EC 1.1.1.35
   NAD + (2R)-3-hydroxy-2-methylpropanoate <-> H+ + NADH + (2S)-2-methyl-3-oxopropanoate  (cytosol)
   Genes: NZ_CP016278_1_3775333_3777411 or NZ_CP016278_1_683472_685577 or NZ_CP016278_1_1116333_1117208